E. coli iJR904 (bioasp/meneco-pp): Anaplerotic Reactions
Organism: an organism or community that the file does not name
5 reactions.
The model file names no subsystems; reactions are grouped by the subsystem or pathway that their identifiers have in BiGG, VMH, KEGG or MetaCyc, so a group may be only a fragment of its pathway.

- Isocitrate => Succinate + Glyoxylate in the cytosol. Isocitrate lyase (EC 4.1.3.1), no gene assigned.
- Acetyl-CoA + Glyoxylate + H2O => H+ + mal-L + CoA in the cytosol. Malate synthase (EC 2.3.3.9), no gene assigned.
- mal-L + NAD+ => Pyruvate + CO2 + NADH in the cytosol. Malic enzyme (NAD) (EC 1.1.1.38, 1.1.1.39), no gene assigned.
- mal-L + NADP+ => Pyruvate + CO2 + NADPH in the cytosol. Malic enzyme (NADP) (EC 1.1.1.40), no gene assigned.
- CO2 + H2O + Phosphoenolpyruvate => H+ + Phosphate + Oxaloacetate in the cytosol. Phosphoenolpyruvate carboxylase (EC 4.1.1.31), no gene assigned.